# Cardiolipin Biosynthesis CL(i-16:0/i-16:0/i-19:0/23:0) (PW546631)

Organism: Mus musculus
Category: Metabolic
Propagated by homology from PW467740

## Summary
Cardiolipin (CL) is an important component of the inner mitochondrial membrane where it constitutes about 20% of the total lipid composition. It is essential for the optimal function of numerous enzymes that are involved in mitochondrial energy metabolism (Wikipedia). Cardiolipin biosynthesis occurs mainly in the mitochondria, but there also exists an alternative synthesis route for CDP-diacylglycerol that takes place in the endoplasmic reticulum. This second route may supplement this pathway. All membrane-localized enzymes are coloured dark green in the image. First, dihydroxyacetone phosphate (or glycerone phosphate) from glycolysis is used by the cytosolic enzyme glycerol-3-phosphate dehydrogenase [NAD(+)] to synthesize sn-glycerol 3-phosphate. Second, the mitochondrial outer membrane enzyme glycerol-3-phosphate acyltransferase esterifies an acyl-group to the sn-1 position of sn-glycerol 3-phosphate to form 1-acyl-sn-glycerol 3-phosphate (lysophosphatidic acid or LPA). Third, the enzyme 1-acyl-sn-glycerol-3-phosphate acyltransferase converts LPA into phosphatidic acid (PA or 1,2-diacyl-sn-glycerol 3-phosphate) by esterifying an acyl-group to the sn-2 position of the glycerol backbone. PA is then transferred to the inner mitochondrial membrane to continue cardiolipin synthesis. Fourth, magnesium-dependent phosphatidate cytidylyltransferase catalyzes the conversion of PA into CDP-diacylglycerol. Fifth, CDP-diacylglycerol--glycerol-3-phosphate 3-phosphatidyltransferase synthesizes phosphatidylglycerophosphate (PGP). Sixth, phosphatidylglycerophosphatase and protein-tyrosine phosphatase dephosphorylates PGP to form phosphatidylglycerol (PG). Last, cardiolipin synthase catalyzes the synthesis of cardiolipin by transferring a phosphatidyl group from a second CDP-diacylglycerol to PG. It requires a divalent metal cation cofactor.

## Reactions among these elements
1. Dihydroxyacetone phosphate + NADH => Glycerol 3-phosphate + NAD; catalyst: Glycerol-3-phosphate dehydrogenase [NAD(+)], cytoplasmic (Gpd1)

## Proteins
Glycerol-3-phosphate dehydrogenase [NAD(+)], cytoplasmic (Gpd1, P13707); Glycerol-3-phosphate dehydrogenase [NAD(+)], cytoplasmic (Gpd1, Q5DTS5); 1-Acyl-sn-glycerol-3-phosphate acyltransferase epsilon (Agpat5, Q9D1E8); 1-acyl-sn-glycerol-3-phosphate acyltransferase epsilon (Agpat5, Q8CGN6); Phosphatidate cytidylyltransferase 2 (Cds2, Q99L43); Phosphatidate cytidylyltransferase 2 (Cds2, Q6NSU1); CDP-diacylglycerol--glycerol-3-phosphate 3-phosphatidyltransferase, mitochondrial (Pgs1, Q8BHF7); CDP-diacylglycerol--glycerol-3-phosphate 3-phosphatidyltransferase, mitochondrial (Pgs1, Q8R4R7); Phosphatidylglycerophosphatase and protein-tyrosine phosphatase 1 (Ptpmt1, Q66GT5); Phosphatidylglycerophosphatase and protein-tyrosine phosphatase 1 (Ptpmt1, Q9D622); Glycerol-3-phosphate acyltransferase; Cardiolipin synthase

## Genes in the diagram
Gpam, Crls1

## Metabolites
CDP-DG(i-16:0/i-16:0); Coenzyme A; Cytidine monophosphate; Cytidine triphosphate; Dihydroxyacetone phosphate; Glycerol 3-phosphate; Hydrogen Ion; Isohexadecanoyl-CoA; NAD; NADH; PG(16:0/16:0); Phosphate; Pyrophosphate; Water